Cysteine Metabolism in an organism or community that the file does not name
Subsystem of B2M13 (sirno/niche_expansion_data), a genome-scale metabolic model of an organism or community that the file does not name. It holds 13 reactions and 25 genes.
The model file names no subsystems; reactions are grouped by the subsystem or pathway that their identifiers have in BiGG, VMH, KEGG or MetaCyc, so a group may be only a fragment of its pathway.

reaction | equation | compartment | EC | gene rule | PMID
Alanyl aminopeptidase (cys-gly) | Cys-Gly + H2O -> L-Cysteine + Glycine | cytosol | 3.4.13.18 | SEED_fig_6666666_289157_peg_1530 or SEED_fig_6666666_289157_peg_2359 or SEED_fig_6666666_289157_peg_2398 or SEED_fig_6666666_289157_peg_549 | -
Cysteine Desulfhydrase | L-Cysteine + H2O -> Hydrogen sulfide + Ammonium + Pyruvate | cytosol | 4.4.1.8 | SEED_fig_6666666_289157_peg_2025 | -
Cysteine synthase | O-Acetyl-L-serine + Hydrogen sulfide -> Acetate + L-Cysteine + H+ | cytosol | 2.5.1.65 | SEED_fig_6666666_289157_peg_2100 or SEED_fig_6666666_289157_peg_351 or SEED_fig_6666666_289157_peg_976 | -
Cysteine desulfurase | L-Cysteine -> L-Alanine + Sulfur | cytosol | - | SEED_fig_6666666_289157_peg_1530 | -
D-cysteine desulfhydrase | D-Cysteine + H2O -> Hydrogen sulfide + Ammonium + Pyruvate | cytosol | 4.4.1.15 | SEED_fig_6666666_289157_peg_2025 | -
Sulfate adenyltransferase | ATP + GTP + H2O + Sulfate -> Adenosine 5'-phosphosulfate + GDP + Phosphate + Diphosphate | cytosol | 2.7.7.4 | SEED_fig_6666666_289157_peg_1652 or SEED_fig_6666666_289157_peg_880 or SEED_fig_6666666_289157_peg_906 or (SEED_fig_6666666_289157_peg_1651 and SEED_fig_6666666_289157_peg_1652) or (SEED_fig_6666666_289157_peg_1652 and SEED_fig_6666666_289157_peg_2452) or (SEED_fig_6666666_289157_peg_1652 and SEED_fig_6666666_289157_peg_2454) | -
Adenylyl-sulfate kinase | Adenosine 5'-phosphosulfate + ATP -> ADP + H+ + 3'-Phosphoadenylyl sulfate | cytosol | 2.7.1.25 | SEED_fig_6666666_289157_peg_367 or SEED_fig_6666666_289157_peg_906 | -
Phosphoadenylyl-sulfate reductase (thioredoxin) | 3'-Phosphoadenylyl sulfate + Reduced thioredoxin -> 2 H+ + Adenosine 3',5'-bisphosphate + Sulfite + Oxidized thioredoxin | cytosol | 1.8.4.8 | SEED_fig_6666666_289157_peg_1370 or SEED_fig_6666666_289157_peg_2076 or (SEED_fig_6666666_289157_peg_1370 and SEED_fig_6666666_289157_peg_2076) | -
3',5'-bisphosphate nucleotidase | H2O + Adenosine 3',5'-bisphosphate -> AMP + Phosphate | cytosol | 3.1.3.7 | SEED_fig_6666666_289157_peg_2453 or SEED_fig_6666666_289157_peg_709 | -
Phosphoadenylyl-sulfate reductase (glutaredoxin) | Glutaredoxin (reduced) + 3'-Phosphoadenylyl sulfate -> Glutaredoxin (oxidized) + 2 H+ + Adenosine 3',5'-bisphosphate + Sulfite | cytosol | 1.8.4.8 | SEED_fig_6666666_289157_peg_1242 or SEED_fig_6666666_289157_peg_1768 or SEED_fig_6666666_289157_peg_1802 or SEED_fig_6666666_289157_peg_2076 or (SEED_fig_6666666_289157_peg_1242 and SEED_fig_6666666_289157_peg_2076) or (SEED_fig_6666666_289157_peg_1768 and SEED_fig_6666666_289157_peg_2076) or (SEED_fig_6666666_289157_peg_1802 and SEED_fig_6666666_289157_peg_2076) | -
Serine O-acetyltransferase | Acetyl-CoA + L-Serine <-> O-Acetyl-L-serine + Coenzyme A | cytosol | 2.3.1.30 | SEED_fig_6666666_289157_peg_1532 or SEED_fig_6666666_289157_peg_1691 | -
O-acetyl-L-serine sulfhydrylase | O-Acetyl-L-serine + Thiosulfate -> Acetate + S-Sulfo-L-cysteine | cytosol | 2.5.1.47 | SEED_fig_6666666_289157_peg_3136 | -
S-sulfo-L-cysteine sulfite lyase | 2 Reduced glutathione + S-Sulfo-L-cysteine -> L-Cysteine + Oxidized glutathione + H+ + Sulfite | cytosol | - | - | -